Path2Models BMID000000142542: Methane metabolism
Organism: Marinobacter hydrocarbonoclasticus ATCC 49840
22 reactions and 27 genes.
The model assigns no subsystems; reactions are grouped by the KEGG pathway of their KEGG reaction, so a group may be only a fragment of its pathway. Arrows are two-way because the pipeline did not curate directions.

1. D-fructose-1,6-bisphosphate D-glyceraldehyde-3-phosphate-lyase (glycerone-phosphate-forming) (MNXR2184_i), EC 4.1.2.13
   D-fructofuranose 1,6-bisphosphate(4-) ⇌ D-glyceraldehyde 3-phosphate + glycerone phosphate  (intracellular)
   Genes: MARHY_RS10540 [MARHY2220] or fba [MARHY2976]

2. ATP:D-fructose-6-phosphate 1-phosphotransferase (MNXR39694_i), EC 2.7.1.11
   H(+) + D-fructofuranose 1,6-bisphosphate(4-) + ADP ⇌ ATP + beta-D-fructofuranose 6-phosphate(2-)  (intracellular)
   Genes: MARHY_RS04050 [MARHY0845]

3. D-Fructose-1,6-bisphosphate 1-phosphohydrolase (MNXR39683_i), EC 3.1.3.11
   H2O + D-fructofuranose 1,6-bisphosphate(4-) ⇌ beta-D-fructofuranose 6-phosphate(2-) + phosphate  (intracellular)
   Genes: MARHY_RS04050 [MARHY0845]

4. 3-Phosphoserine:2-oxoglutarate aminotransferase (MNXR32268_i), EC 2.6.1.52
   2-oxoglutarate + O-phospho-L-serine ⇌ 3-phospho-hydroxypyruvate + L-glutamate  (intracellular)
   Genes: serC [MARHY2259]

5. 3-Phospho-D-glycerate:NAD+ 2-oxidoreductase (MNXR4184_i), EC 1.1.1.95
   H(+) + NADH(2-) + 3-phospho-hydroxypyruvate ⇌ 3-phospho-D-glycerate + NAD(+)  (intracellular)
   Genes: serA [MARHY2707]

6. 2-Phospho-D-glycerate 2,3-phosphomutase (MNXR4195_i), EC 5.4.2.1, 5.4.2.4
   3-phospho-D-glycerate ⇌ 2-phospho-D-glycerate  (intracellular)
   Genes: gpmM [MARHY3106]

7. 2-phospho-D-glycerate hydro-lyase (phosphoenolpyruvate-forming) (MNXR1898_i), EC 4.2.1.11
   H2O + phosphoenolpyruvate ⇌ 2-phospho-D-glycerate  (intracellular)
   Genes: eno [MARHY2367]

8. S-(hydroxymethyl)glutathione dehydrogenase (MNXR2062_i), EC 1.-.-.-, 1.1.1.284
   H(+) + NADH(2-) + S-formylglutathionate(1-) ⇌ S-(hydroxymethyl)glutathione(1-) + NAD(+)  (intracellular)
   Genes: MARHY_RS01295 [MARHY0268] or MARHY_RS04670 [MARHY0975]

9. methanol:NAD+ oxidoreductase (MNXR640_i), EC 1.1.1.244
   H(+) + NADH(2-) + formaldehyde ⇌ methanol + NAD(+)  (intracellular)
   Genes: katG [MARHY2222]

10. Methanol:oxygen oxidereductase (MNXR10335_i), EC 1.1.3.13
   hydrogen peroxide + formaldehyde ⇌ methanol + dioxygen  (intracellular)
   Genes: katG [MARHY2222]

11. methanol:ferricytochrome-c oxidoreductase (MNXR14745_i), EC 1.1.2.7
   2 H(+) + 2 ferrocytochrome c + formaldehyde ⇌ methanol + 2 ferricytochrome c  (intracellular)
   Genes: katG [MARHY2222]

12. O-phospho-L-serine phosphohydrolase (MNXR4486_i), EC 3.1.3.2, 3.1.3.26, 3.1.3.3, 3.1.3.8
   H2O + O-phospho-L-serine ⇌ L-serine + phosphate  (intracellular)
   Genes: thrH [MARHY1703] or serB [MARHY2674]

13. 5,10-Methylenetetrahydrofolate:glycine hydroxymethyltransferase (MNXR2619_i), EC 2.1.2.1
   (6R)-5,10-methylenetetrahydrofolate + H2O + glycine ⇌ L-serine + (6S)-5,6,7,8-tetrahydrofolate  (intracellular)
   Genes: glyA [MARHY0711]

14. 5,10-methylenetetrahydromethanopterin:glycine hydroxymethyltransferase (MNXR18595_i), EC 2.1.2.-, 2.1.2.1
   H2O + glycine + 5,10-methylenetetrahydromethanopterin(3-) ⇌ L-serine + 5,6,7,8-tetrahydromethanopterin(3-)  (intracellular)
   Genes: glyA [MARHY0711]

15. L-Serine:glyoxylate aminotransferase (MNXR5465_i), EC 2.6.1.45
   L-serine + glyoxylate ⇌ glycine + 3-hydroxypyruvate  (intracellular)
   Genes: glyA [MARHY0711]

16. acetyl-CoA:phosphate acetyltransferase (MNXR4502_i), EC 2.3.1.8
   CoA + acetyl phosphate(2-) ⇌ acetyl-CoA(4-) + phosphate  (intracellular)
   Genes: pta [MARHY2149]

17. Acetate:CoA ligase (AMP-forming) (MNXR453_i), EC 6.2.1.1
   diphosphate(3-) + AMP + acetyl-CoA(4-) ⇌ CoA + acetate + ATP  (intracellular)
   Genes: acs [MARHY1009] or MARHY_RS05270 [MARHY1104]

18. ATP:acetate phosphotransferase (MNXR390_i), EC 2.7.2.1, 2.7.2.15
   acetyl phosphate(2-) + ADP ⇌ acetate + ATP  (intracellular)
   Genes: MARHY_RS10195 [MARHY2148]

19. pyruvate:ferredoxin 2-oxidoreductase (CoA-acetylating) (MNXR56605_i), EC 1.2.7.-, 1.2.7.1
   H(+) + CO(2) + reduced ferredoxin + acetyl-CoA(4-) ⇌ CoA + oxidized ferredoxin + pyruvate  (intracellular)
   Genes: MARHY_RS09325 [MARHY1964] or lpdA [MARHY2122] or aceF [MARHY3169] or aceE [MARHY3170] or MARHY_RS16110 [MARHY3382]

20. ATP:pyruvate,water phosphotransferase (MNXR4414_i), EC 2.7.9.2
   H2O + pyruvate + ATP ⇌ 2 H(+) + AMP + phosphoenolpyruvate + phosphate  (intracellular)
   Genes: ppsA [MARHY1419] or pyk [MARHY1473]

21. phosphate:oxaloacetate carboxy-lyase (adding phosphate;phosphoenolpyruvate-forming) (MNXR4381_i), EC 4.1.1.31
   H(+) + oxaloacetate + phosphate ⇌ CO(2) + H2O + phosphoenolpyruvate  (intracellular)
   Genes: ppc [MARHY0994] or MARHY_RS17420 [MARHY3658]

22. S-Formylglutathione hydrolase (MNXR4826_i), EC 3.1.2.12
   H2O + S-formylglutathionate(1-) ⇌ H(+) + formate + glutathione  (intracellular)
   Genes: fghA [MARHY0198] or fghA [MARHY0974]